Pentose and glucuronate interconversions in Streptococcus mutans SM6
Subsystem of AGORA2 Streptococcus mutans SM6, a genome-scale metabolic model of Streptococcus mutans SM6, version 2.01. It holds 11 reactions and 13 genes.

1. D-Arabinonate hydro-lyase
   D-Arabinonate ⇌ 2-Dehydro-3-deoxy-D-xylonate + Water  (cytosol)
   Genes: WP_002283402.1

2. L-arabinitol:NADP oxidoreductase, EC 1.1.1.21
   L-arabinitol + Nicotinamide adenine dinucleotide phosphate ⇌ L-arabinose + proton + Nicotinamide adenine dinucleotide phosphate - reduced  (cytosol)
   Genes: SMU82_RS03075

3. L-arabinose isomerase, EC 5.3.1.4
   L-arabinose ⇌ L-Ribulose  (cytosol)
   Genes: WP_002270695.1 or SMU82_RS00725

4. D ribose aldose ketose isomerase
   D-ribose ⇌ D-ribulose  (cytosol)
   Genes: SMU82_RS07205

5. D-Galactono-1,4-lactone hydroxyacylhydrolase
   gamma-D-Galactonolactone + Water ⇌ D-Galactonate + proton  (cytosol)
   Genes: WP_002283822.1

6. ATP:D-galacturonate 1-phosphotransferase
   ATP + D-Galacturonate ⇌ ADP + D-Galacturonate 1-phosphate  (cytosol)
   Genes: WP_002262709.1

7. glucuronate isomerase (D-glucuronate), EC 5.3.1.12
   D-glucuronate ⇌ D-Fructuronate  (cytosol)
   Genes: WP_002268276.1

8. glucuronate isomerase (D-galacturonate), EC 5.3.1.12
   D-Galacturonate ⇌ D-Tagaturonate  (cytosol)
   Genes: WP_002268276.1

9. L-ribulose-5-phosphate 3-epimerase, EC 5.1.3.22, 5.-.-.-
   L-Ribulose 5-phosphate ⇌ L-Xylulose 5-phosphate  (cytosol)
   Genes: 857119.3.305_38.peg

10. L-ribulose-phosphate 4-epimerase, EC 5.1.3.4
   L-Ribulose 5-phosphate ⇌ D-xylulose 5-phosphate(2-)  (cytosol)
   Genes: SMU82_RS07740 or WP_002270812.1

11. xylose isomerase, EC 5.3.1.5
   aldehydo-D-xylose ⇌ D-xylulose  (cytosol)
   Genes: SMU82_RS02550 or I6L88_RS07480